A KEGG organism pathway
Organism: Sulfolobus acidocaldarius N8 (Prokaryotes > Archaea > Thermoproteota > Sulfolobus)
Derived from the reference map by orthology, which does not show that the pathway is active here.

Reaction sequence 1
1) Acetyl-CoA <=> Acetoacetyl-CoA. 2 Acetyl-CoA <=> CoA + Acetoacetyl-CoA (R00238, EC 2.3.1.9). Catalysed by acetyl-CoA C-acetyltransferase: SacN8_06640, SacN8_10770, SacN8_10875, SacN8_10880, SacN8_11155, SacN8_05455, SacN8_04675.
2) Acetoacetyl-CoA + Acetyl-CoA => (S)-3-Hydroxy-3-methylglutaryl-CoA. (S)-3-Hydroxy-3-methylglutaryl-CoA + CoA <=> Acetyl-CoA + H2O + Acetoacetyl-CoA (R01978, EC 2.3.3.10). Catalysed by hydroxymethylglutaryl-CoA synthase: SacN8_06645.
3) (S)-3-Hydroxy-3-methylglutaryl-CoA => (R)-Mevalonate. (R)-Mevalonate + CoA + 2 NADP+ <=> (S)-3-Hydroxy-3-methylglutaryl-CoA + 2 NADPH + 2 H+ (R02082, EC 1.1.1.34). Catalysed by hydroxymethylglutaryl-CoA reductase (NADPH): SacN8_06630.
4) (R)-Mevalonate => (R)-5-Phosphomevalonate. ATP + (R)-Mevalonate <=> ADP + (R)-5-Phosphomevalonate (R02245, EC 2.7.1.36). Catalysed by mevalonate kinase: SacN8_11515.
5) (R)-5-Phosphomevalonate => (R)-5-Diphosphomevalonate. ATP + (R)-5-Phosphomevalonate <=> ADP + (R)-5-Diphosphomevalonate (R03245, EC 2.7.4.2). Catalysed by phosphomevalonate kinase: SacN8_06075.
6) (R)-5-Diphosphomevalonate => Isopentenyl diphosphate. ATP + (R)-5-Diphosphomevalonate <=> ADP + Orthophosphate + Isopentenyl diphosphate + CO2 (R01121, EC 4.1.1.33). Catalysed by diphosphomevalonate decarboxylase: SacN8_06080.
7) Isopentenyl diphosphate <=> Dimethylallyl diphosphate (R01123, EC 5.3.3.2). Catalysed by isopentenyl-diphosphate Delta-isomerase: SacN8_00435.

Reaction sequence 2
1) Dimethylallyl diphosphate + Isopentenyl diphosphate => Geranyl diphosphate. Dimethylallyl diphosphate + Isopentenyl diphosphate <=> Diphosphate + Geranyl diphosphate (R01658, EC 2.5.1.1). Catalysed by geranylgeranyl diphosphate synthase, type I: SacN8_00440.
2) Geranyl diphosphate + Isopentenyl diphosphate => trans,trans-Farnesyl diphosphate. Geranyl diphosphate + Isopentenyl diphosphate <=> Diphosphate + trans,trans-Farnesyl diphosphate (R02003, EC 2.5.1.10). Catalysed by geranylgeranyl diphosphate synthase, type I: SacN8_00440.
3) trans,trans-Farnesyl diphosphate + Isopentenyl diphosphate => Geranylgeranyl diphosphate. trans,trans-Farnesyl diphosphate + Isopentenyl diphosphate <=> Diphosphate + Geranylgeranyl diphosphate (R02061, EC 2.5.1.29). Catalysed by geranylgeranyl diphosphate synthase, type I: SacN8_00440.

Further reactions
- trans-Anhydromevalonate 5-phosphate => Isopentenyl phosphate. trans-Anhydromevalonate 5-phosphate <=> Isopentenyl phosphate + CO2 (R12895, EC 4.1.1.126). Catalysed by flavin prenyltransferase: SacN8_04155.
- Geranylgeranyl diphosphate => all-trans-Hexaprenyl diphosphate. Geranylgeranyl diphosphate + 2 Isopentenyl diphosphate <=> all-trans-Hexaprenyl diphosphate + 2 Diphosphate (R09246, EC 2.5.1.82). Catalysed by hexaprenyl diphosphate synthase: SacN8_04825.
- Geranylgeranyl diphosphate => tritrans,heptacis-Undecaprenyl diphosphate. Geranylgeranyl diphosphate + 7 Isopentenyl diphosphate <=> 7 Diphosphate + tritrans,heptacis-Undecaprenyl diphosphate (R09730, EC 2.5.1.89). Catalysed by tritrans,polycis-undecaprenyl-diphosphate synthase [geranylgeranyl-diphosphate specific]: SacN8_03680.

Compounds on the reference map, across all species
Pyruvate; Acetyl-CoA; D-Glyceraldehyde 3-phosphate; Isopentenyl diphosphate; Dimethylallyl diphosphate; Acetoacetyl-CoA; Geranyl diphosphate; Geranylgeranyl diphosphate; (S)-3-Hydroxy-3-methylglutaryl-CoA; (R)-Mevalonate; trans,trans-Farnesyl diphosphate; (R)-5-Phosphomevalonate; (2E,6E)-Farnesol; (R)-5-Diphosphomevalonate; all-trans-Hexaprenyl diphosphate; cis-1,4-Polyisoprene; 2-trans,6-trans-Farnesal; all-trans-Nonaprenyl diphosphate; all-trans-Octaprenyl diphosphate; all-trans-Heptaprenyl diphosphate; Protein C-terminal S-farnesyl-L-cysteine; di-trans,poly-cis-Undecaprenyl diphosphate; Protein C-terminal S-farnesyl-L-cysteine methyl ester; Phytyl diphosphate; ditrans,polycis-Polyprenyl diphosphate; Polyprenol; 2-C-Methyl-D-erythritol 4-phosphate; 4-(Cytidine 5'-diphospho)-2-C-methyl-D-erythritol; 2-Phospho-4-(cytidine 5'-diphospho)-2-C-methyl-D-erythritol; 1-Deoxy-D-xylulose 5-phosphate; 2-C-Methyl-D-erythritol 2,4-cyclodiphosphate; 1-Hydroxy-2-methyl-2-butenyl 4-diphosphate; Isoprene; 2-cis,6-trans-Farnesyl diphosphate; all-trans-Decaprenyl diphosphate; trans,octacis-Decaprenyl diphosphate; Farnesylcysteine; 2-cis,6-cis-Farnesyl diphosphate; tritrans,heptacis-Undecaprenyl diphosphate; trans,polycis-Polyprenyl diphosphate; S-Farnesyl protein; trans,trans-Farnesyl phosphate; Isopentenyl phosphate; (R)-Mevalonate 3-phosphate; (R)-Mevalonate 3,5-bisphosphate; trans-Anhydromevalonate 5-phosphate

This pathway is Terpenoid backbone biosynthesis - Sulfolobus acidocaldarius N8.
KEGG pathway sacn00900
Class: Metabolism > Metabolism of terpenoids and polyketides

Terpenoids, also known as isoprenoids, are a large class of natural products consisting of isoprene (C5) units. There are two biosynthetic pathways, the mevalonate pathway and the non-mevalonate pathway or the MEP/DOXP pathway, for the terpenoid building blocks: isopentenyl diphosphate (IPP) and dimethylallyl diphosphate (DMAPP). The action of prenyltransferases then generates higher-order building blocks: geranyl diphosphate (GPP), farsenyl diphosphate (FPP), and geranylgeranyl diphosphate (GGPP), which are the precursors of monoterpenoids (C10), sesquiterpenoids (C15), and diterpenoids (C20), respectively. Condensation of these building blocks gives rise to the precursors of sterols (C30) and carotenoids (C40). The MEP/DOXP pathway is absent in higher animals and fungi, but in green plants the MEP/DOXP and mevalonate pathways co-exist in separate cellular compartments. The MEP/DOXP pathway, operating in the plastids, is responsible for the formation of essential oil monoterpenes and linalyl acetate, some sesquiterpenes, diterpenes, and carotenoids and phytol. The mevalonate pathway, operating in the cytosol, gives rise to triterpenes, sterols, and most sesquiterpenes.

Modules complete in this genome
- C10-C20 isoprenoid biosynthesis, bacteria (M00364)
- C10-C20 isoprenoid biosynthesis, archaea (M00365)
- C5 isoprenoid biosynthesis, mevalonate pathway (M00095)

Related pathways
- Glycolysis / Gluconeogenesis; Ubiquinone and other terpenoid-quinone biosynthesis; Cysteine and methionine metabolism; Carotenoid biosynthesis
